One subsystem of eco_can_v2 (matthewmoore1/Limonene-Project), a genome-scale metabolic model of Escherichia coli str. K-12 substr. MG1655: 10 reactions and 39 genes.
The model file names no subsystems; reactions are grouped by the subsystem or pathway that their identifiers have in BiGG, VMH, KEGG or MetaCyc, so a group may be only a fragment of its pathway.

1. acetate kinase, EC 2.7.2.1, 2.7.2.15
   Acetate + ATP <=> Acetyl phosphate + ADP  (cytoplasm)
   Genes: tdcD [b3115] or ackA [b2296] or purT [b1849]

2. phosphotransacetylase, EC 2.3.1.8
   Acetyl-CoA + Phosphate <=> Acetyl phosphate + CoA  (cytoplasm)
   Genes: pta [b2297] or eutD [b2458]

3. acetyl-CoA synthetase, EC 6.2.1.1
   Acetate + ATP + CoA => Acetyl-CoA + AMP + Diphosphate  (cytoplasm)
   Genes: acs [b4069]

4. acetaldehyde dehydrogenase (acetylating), EC 1.2.1.10
   Acetaldehyde + CoA + NAD+ <=> Acetyl-CoA + H+ + NADH  (cytoplasm)
   Genes: mhpF [b0351] or adhE [b1241]

5. pyruvate synthase
   CoA + 2 flavodoxin semi oxidized + Pyruvate <=> Acetyl-CoA + CO2 + 2 Flavodoxin reduced + H+  (cytoplasm)
   Genes: (fldA [b0684] and ydbK [b1378]) or (fldB [b2895] and ydbK [b1378])

6. alcohol dehydrogenase (ethanol), EC 1.1.1.1, 1.1.1.71
   Ethanol + NAD+ <=> Acetaldehyde + H+ + NADH  (cytoplasm)
   Genes: adhP [b1478] or adhE [b1241] or frmA [b0356]

7. D-lactate dehydrogenase, EC 1.1.1.28
   D-Lactate + NAD+ <=> H+ + NADH + Pyruvate  (cytoplasm)
   Genes: dld [b2133] or ldhA [b1380]

8. pyruvate formate lyase, EC 2.3.1.54
   CoA + Pyruvate => Acetyl-CoA + Formate  (cytoplasm)
   Genes: (pflA [b0902] and pflB [b0903]) or (pflA [b0902] and tdcE [b3114]) or (pflD [b3951] and pflC [b3952]) or ((pflA [b0902] and pflB [b0903]) and grcA [b2579])

9. Formate-hydrogen lyase
   Formate + H+ => CO2 + H2  (cytoplasm)
   Genes: (fdhF [b4079] and (hyfA [b2481] and hyfB [b2482] and hyfC [b2483] and hyfD [b2484] and hyfE [b2485] and hyfF [b2486] and hyfG [b2487] and hyfH [b2488] and hyfI [b2489] and hyfJ [b2490])) or (fdhF [b4079] and (hycG [b2719] and hycF [b2720] and hycE [b2721] and hycD [b2722] and hycC [b2723] and hycB [b2724])) Closed in the default model.

10. oxaloacetate decarboxylase, EC 1.1.1.38, 1.1.1.40, 4.1.1.3
   H+ + Oxaloacetate => CO2 + Pyruvate  (cytoplasm)
   Genes: eda [b1850]

Subsystem: Pyruvate metabolism